R_gnavus (DriesClose/Validation-PaRMMoSaHN): glycolysis III (from glucose)
Organism: an organism or community that the file does not name
42 reactions and 16 genes.

- D-Glucose + ATP => H+ + ADP + D-glucose-6-phosphate in the cytosol. ATP:D-glucose 6-phosphotransferase (EC 2.7.1.1, 2.7.1.2), encoded by BPNJPA_02350 or BPNJPA_04840. KEGG R00299; MetaNetX MNXR100612.
- D-glucose-6-phosphate <=> D-fructose-6-phosphate in the cytosol. D-glucose-6-phosphate aldose-ketose-isomerase (EC 5.3.1.9), encoded by BPNJPA_03435. KEGG R00771; MetaNetX MNXR106678.
- ATP + D-fructose-6-phosphate => H+ + ADP + D-fructose-1,6-bisphosphate in the cytosol. ATP:D-fructose-6-phosphate 1-phosphotransferase (EC 2.7.1.11), encoded by BPNJPA_02180 or BPNJPA_02910. KEGG R00756; MetaNetX MNXR106666.
- D-fructose-1,6-bisphosphate <=> Glycerone-phosphate + Glyceraldehyde3-phosphate in the cytosol. D-fructose-1,6-bisphosphate D-glyceraldehyde-3-phosphate-lyase (glycerone-phosphate-forming) (EC 4.1.2.13, 4.1.2.7), encoded by BPNJPA_01230 or BPNJPA_12325. KEGG R01068; MetaNetX MNXR99459.
- Glyceraldehyde3-phosphate <=> Glycerone-phosphate in the cytosol. D-glyceraldehyde-3-phosphate aldose-ketose-isomerase (EC 5.3.1.1), encoded by BPNJPA_06125. KEGG R01015; MetaNetX MNXR104918.
- Sedoheptulose 1,7-bisphosphate <=> Glycerone-phosphate + D-Erythrose4-phosphate in the cytosol. Sedoheptulose 1,7-bisphosphate D-glyceraldehyde-3-phosphate-lyase (EC 4.1.2.13, 4.1.2.7), encoded by BPNJPA_01230 or BPNJPA_12325. KEGG R01829; MetaNetX MNXR99461.
- D-fructose-1-phosphate <=> Glycerone-phosphate + D-Glyceraldehyde in the cytosol. D-Fructose 1-phosphate D-glyceraldehyde-3-phosphate-lyase (EC 4.1.2.13, 4.1.2.7), encoded by BPNJPA_01230 or BPNJPA_12325. KEGG R02568; MetaNetX MNXR99460.
- 1,6-di-O-phosphonato-beta-D-fructofuranose <=> Glycerone-phosphate + Glyceraldehyde3-phosphate in the cytosol. beta-D-fructose-1,6-bisphosphate D-glyceraldehyde-3-phosphate-lyase (glycerone-phosphate-forming) (EC 4.1.2.13, 4.1.2.7), encoded by BPNJPA_01230 or BPNJPA_12325.
- Phosphate + NAD + Glyceraldehyde3-phosphate <=> H+ + NADH + 1,3-Bisphospho-D-glycerate in the cytosol. D-Glyceraldehyde-3-phosphate:NAD+ oxidoreductase(phosphorylating) (EC 1.2.1.12), encoded by BPNJPA_06115. KEGG R01061; MetaNetX MNXR100040.
- 3-Phosphoglycerate + ATP <=> ADP + 1,3-Bisphospho-D-glycerate in the cytosol. ATP:3-phospho-D-glycerate 1-phosphotransferase (EC 2.7.2.3), encoded by BPNJPA_06120. KEGG R01512; MetaNetX MNXR102538.
- CTP + D-fructose-6-phosphate => H+ + CDP + D-fructose-1,6-bisphosphate in the cytosol. CTP:D-fructose-6-phosphate 1-phosphotransferase (EC 2.7.1.11), encoded by BPNJPA_02180 or BPNJPA_02910. KEGG R00767; MetaNetX MNXR106674.
- H+ + Phosphoenolpyruvate + CDP => Pyruvate + CTP in the cytosol. CTP:pyruvate 2-O-phosphotransferase (EC 2.7.1.40), encoded by BPNJPA_08920. KEGG R00572; MetaNetX MNXR103373.
- CTP + Sedoheptulose7-phosphate => H+ + CDP + Sedoheptulose 1,7-bisphosphate in the cytosol. CTP:Sedoheptulose 7-phosphate 1-phosphotransferase (EC 2.7.1.11), encoded by BPNJPA_02180 or BPNJPA_02910.
- CTP + D-Tagatose 6-phosphate => H+ + CDP + D-Tagatose 1,6-biphosphate in the cytosol. CTP:D-Tagatose 6-phosphate 1-phosphotransferase (EC 2.7.1.11), encoded by BPNJPA_02180 or BPNJPA_02910. KEGG R03237; MetaNetX MNXR108039.
- CTP + 6-O-phosphonato-beta-D-fructofuranose => H+ + CDP + 1,6-di-O-phosphonato-beta-D-fructofuranose in the cytosol. CTP:D-fructose-6-phosphate 1-phosphotransferase (EC 2.7.1.11), encoded by BPNJPA_02180 or BPNJPA_02910.
- UTP + D-fructose-6-phosphate => H+ + UDP + D-fructose-1,6-bisphosphate in the cytosol. UTP:D-fructose-6-phosphate 1-phosphotransferase (EC 2.7.1.11), encoded by BPNJPA_02180 or BPNJPA_02910. KEGG R00769; MetaNetX MNXR106676.
- ITP + D-fructose-6-phosphate => H+ + IDP + D-fructose-1,6-bisphosphate in the cytosol. ITP:D-fructose-6-phosphate 1-phosphotransferase (EC 2.7.1.11), encoded by BPNJPA_02180 or BPNJPA_02910. KEGG R00770; MetaNetX MNXR106677.
- H+ + Phosphoenolpyruvate + IDP => Pyruvate + ITP in the cytosol. ITP:pyruvate 2-O-phosphotransferase (EC 2.7.1.40), encoded by BPNJPA_08920. KEGG R00724; MetaNetX MNXR103374.
- ITP + Sedoheptulose7-phosphate => H+ + IDP + Sedoheptulose 1,7-bisphosphate in the cytosol. ITP:Sedoheptulose 7-phosphate 1-phosphotransferase (EC 2.7.1.11), encoded by BPNJPA_02180 or BPNJPA_02910.
- ITP + D-Tagatose 6-phosphate => H+ + IDP + D-Tagatose 1,6-biphosphate in the cytosol. ITP:D-Tagatose 6-phosphate 1-phosphotransferase (EC 2.7.1.11), encoded by BPNJPA_02180 or BPNJPA_02910. KEGG R03239; MetaNetX MNXR108041.
- ITP + 6-O-phosphonato-beta-D-fructofuranose => H+ + IDP + 1,6-di-O-phosphonato-beta-D-fructofuranose in the cytosol. ITP:D-fructose-6-phosphate 1-phosphotransferase (EC 2.7.1.11), encoded by BPNJPA_02180 or BPNJPA_02910.
- beta-D-Glucose 6-phosphate <=> D-fructose-6-phosphate in the cytosol. beta-D-Glucose 6-phosphate ketol-isomerase (EC 5.3.1.9), encoded by BPNJPA_03435.
- D-glucose-6-phosphate <=> beta-D-Glucose 6-phosphate in the cytosol. alpha-D-Glucose 6-phosphate ketol-isomerase (EC 5.3.1.9), encoded by BPNJPA_03435.
- 2-Phospho-D-glycerate <=> H2O + Phosphoenolpyruvate in the cytosol. 2-phospho-D-glycerate hydro-lyase (phosphoenolpyruvate-forming) (EC 4.2.1.11), encoded by BPNJPA_06610 or BPNJPA_13120. KEGG R00658; MetaNetX MNXR97932.
- H+ + ADP + Phosphoenolpyruvate => Pyruvate + ATP in the cytosol. ATP:pyruvate 2-O-phosphotransferase (EC 2.7.1.40), encoded by BPNJPA_08920. KEGG R00200; MetaNetX MNXR103371.
- H+ + Phosphoenolpyruvate + GDP => Pyruvate + GTP in the cytosol. GTP:pyruvate 2-O-phosphotransferase (EC 2.7.1.40), encoded by BPNJPA_08920. KEGG R00430; MetaNetX MNXR100460.
- H+ + UDP + Phosphoenolpyruvate => Pyruvate + UTP in the cytosol. UTP:pyruvate 2-O-phosphotransferase (EC 2.7.1.40), encoded by BPNJPA_08920. KEGG R00659; MetaNetX MNXR103372.
- UTP + Sedoheptulose7-phosphate => H+ + UDP + Sedoheptulose 1,7-bisphosphate in the cytosol. UTP:Sedoheptulose 7-phosphate 1-phosphotransferase (EC 2.7.1.11), encoded by BPNJPA_02180 or BPNJPA_02910.
- UTP + D-Tagatose 6-phosphate => H+ + UDP + D-Tagatose 1,6-biphosphate in the cytosol. UTP:D-Tagatose 6-phosphate 1-phosphotransferase (EC 2.7.1.11), encoded by BPNJPA_02180 or BPNJPA_02910. KEGG R03238; MetaNetX MNXR108040.
- UTP + 6-O-phosphonato-beta-D-fructofuranose => H+ + UDP + 1,6-di-O-phosphonato-beta-D-fructofuranose in the cytosol. UTP:D-fructose-6-phosphate 1-phosphotransferase (EC 2.7.1.11), encoded by BPNJPA_02180 or BPNJPA_02910.
- H+ + Phosphoenolpyruvate + dADP => Pyruvate + dATP in the cytosol. dATP:pyruvate 2-O-phosphotransferase (EC 2.7.1.40), encoded by BPNJPA_08920. KEGG R01138; MetaNetX MNXR97145.
- H+ + Phosphoenolpyruvate + dGDP => Pyruvate + dGTP in the cytosol. dGTP:pyruvate 2-O-phosphotransferase (EC 2.7.1.40), encoded by BPNJPA_08920. KEGG R01858; MetaNetX MNXR95613.
- H+ + Phosphoenolpyruvate + NDP => Pyruvate + NTP in the cytosol. NTP:pyruvate O2-phosphotransferase (EC 2.7.1.40), encoded by BPNJPA_08920. KEGG R02320; MetaNetX MNXR107441.
- H2O + DPG => Phosphate + 2 H+ + 3-Phosphoglycerate in the cytosol. 2,3-bisphospho-D-glycerate 2-phosphohydrolase (EC 5.4.2.11, 3.1.3.13), no gene assigned.
- 2-Phospho-D-glycerate <=> 3-Phosphoglycerate in the cytosol. 2-Phospho-D-glycerate 2,3-phosphomutase (EC 5.4.2.12), encoded by BPNJPA_06155. KEGG R01518; MetaNetX MNXR102547.
- beta-D-Glucose + ATP => H+ + ADP + beta-D-Glucose 6-phosphate in the cytosol. ATP:beta-D-glucose 6-phosphotransferase (EC 2.7.1.1, 2.7.1.2), encoded by BPNJPA_02350 or BPNJPA_04840. KEGG R01600; MetaNetX MNXR107081.
- ATP + Sedoheptulose7-phosphate => H+ + ADP + Sedoheptulose 1,7-bisphosphate in the cytosol. ATP:Sedoheptulose 7-phosphate 1-phosphotransferase (EC 2.7.1.11), encoded by BPNJPA_02180 or BPNJPA_02910. KEGG R01843; MetaNetX MNXR102510.
- ATP + D-Tagatose 6-phosphate => H+ + ADP + D-Tagatose 1,6-biphosphate in the cytosol. ATP:D-tagatose-6-phosphate 1-phosphotransferase (EC 2.7.1.11), encoded by BPNJPA_02180 or BPNJPA_02910 or BPNJPA_05900 or BPNJPA_12305. KEGG R03236; MetaNetX MNXR102509.
- 3-Phospho-D-erythronate <=> H2O + Phosphoenol-4-deoxy-3-tetrulosonate in the cytosol. 3-Phospho-D-erythronate hydro-lyase (EC 4.2.1.11), encoded by BPNJPA_06610 or BPNJPA_13120. KEGG R04206; MetaNetX MNXR108733.
- ATP + ALPHA-D-GLUCOSE => H+ + ADP + 6-O-phosphonato-alpha-D-glucopyranose in the cytosol. ATP:alpha-D-glucose 6-phosphotransferase (EC 2.7.1.1, 2.7.1.2), encoded by BPNJPA_02350 or BPNJPA_04840.
- 6-O-phosphonato-alpha-D-glucopyranose <=> 6-O-phosphonato-beta-D-fructofuranose in the cytosol. alpha-D-Glucose 6-phosphate ketol-isomerase (EC 5.3.1.9), encoded by BPNJPA_03435.
- ATP + 6-O-phosphonato-beta-D-fructofuranose => H+ + ADP + 1,6-di-O-phosphonato-beta-D-fructofuranose in the cytosol. ATP:D-fructose-6-phosphate 1-phosphotransferase (EC 2.7.1.11), encoded by BPNJPA_02180 or BPNJPA_02910.

Genes: BPNJPA_08920, BPNJPA_02350, BPNJPA_04840, BPNJPA_06610, BPNJPA_13120, BPNJPA_02180, BPNJPA_02910, BPNJPA_03435, BPNJPA_06125, BPNJPA_06115, BPNJPA_01230, BPNJPA_12325, BPNJPA_06120, BPNJPA_06155, BPNJPA_05900, BPNJPA_12305